Urea cycle in Klebsiella pneumoniae subsp pneumoniae LZ
Subsystem of AGORA2 Klebsiella pneumoniae subsp pneumoniae LZ, a genome-scale metabolic model of Klebsiella pneumoniae subsp pneumoniae LZ, version 2.01. It holds 9 reactions and 29 genes.
Reactions are grouped by the subsystem they have in other AGORA2 strains.

1. N-acetylglutamate synthase, EC 2.3.1.1
   Acetyl-CoA + L-glutamate -> N-acetyl-L-glutamate(2-) + Coenzyme A + proton  (cytoplasm)
   Genes: Y1W_RS0100650

2. Acetylornithine deacetylase, reversible, EC 3.5.1.14, 3.5.1.16
   N(2)-acetyl-L-ornithine + Water <-> Acetate + Ornithine  (cytoplasm)
   Genes: Y1W_RS0119040 or WP_004177969.1 or WP_029505570.1 or Y1W_RS0121145 or Y1W_RS0120520 or WP_002913766.1 or WP_004179782.1 or Y1W_RS0100400

3. Glycine Amidinotransferase, Cytosolic, EC 2.1.4.1
   L-arginine + Glycine <-> guanidinoacetic acid + Ornithine  (cytoplasm)
   Genes: Y1W_RS0109710 or Y1W_RS0121125 or Y1W_RS0103850 or WP_016947282.1 or WP_016946613.1 or WP_002887897.1 or Y1W_RS0119705

4. ornithine carbamoyltransferase, EC 2.1.3.3
   Carbamoyl phosphate + Ornithine <-> L-citrulline + proton + hydrogenphosphate  (cytoplasm)
   Genes: Y1W_RS0116100

5. Ornithine Decarboxylase, EC 4.1.1.17
   proton + Ornithine -> Carbon dioxide + Putrescine  (cytoplasm)
   Genes: Y1W_RS0122670 or WP_004151766.1 or WP_002915990.1 or Y1W_RS0121340

6. Spermidine Synthase, EC 2.5.1.16
   S-Adenosylmethioninamine + Putrescine -> 5-Methylthioadenosine + proton + Spermidine  (cytoplasm)
   Genes: Y1W_RS0103295 or WP_009485702.1

7. N-acetyl-g-glutamyl-phosphate reductase, EC 1.2.1.38
   2-acetamido-5-oxopentanoate + Nicotinamide adenine dinucleotide phosphate + hydrogenphosphate <-> N-acetyl-L-gamma-glutamyl phosphate(3-) + proton + Nicotinamide adenine dinucleotide phosphate - reduced  (cytoplasm)
   Genes: WP_004181637.1 or Y1W_RS0121150

8. Arginase, EC 3.5.3.1
   L-arginine + Water -> Ornithine + Urea  (cytoplasm)
   Genes: WP_016946330.1 or Y1W_RS0104740 or WP_016946975.1 or Y1W_RS0114725

9. L-Glutamate 5-Semialdehyde Dehydratase (Spontaneous)
   L-Glutamate 5-semialdehyde -> 1-Pyrroline-5-carboxylate + Water + proton  (cytoplasm)

Genes: Y1W_RS0100650, Y1W_RS0119040, WP_004177969.1, WP_029505570.1, Y1W_RS0121145, Y1W_RS0120520, WP_002913766.1, WP_004179782.1, Y1W_RS0100400, WP_004181637.1, Y1W_RS0121150, WP_016946330.1, Y1W_RS0104740, WP_016946975.1, Y1W_RS0114725, Y1W_RS0109710, Y1W_RS0121125, Y1W_RS0103850, WP_016947282.1, WP_016946613.1, WP_002887897.1, Y1W_RS0119705, Y1W_RS0116100, Y1W_RS0122670, WP_004151766.1, WP_002915990.1, Y1W_RS0121340, Y1W_RS0103295, WP_009485702.1